One subsystem of 1311573.5 (emmamglass/PATHGENN), a genome-scale metabolic model of Helicobacter pylori UM032: 16 reactions and 15 genes.
The model file names no subsystems; reactions are grouped by the subsystem or pathway that their identifiers have in BiGG, VMH, KEGG or MetaCyc, so a group may be only a fragment of its pathway.
Identifiers like hpyr:K747_07280 are KEGG genes, often of other species, which seem to stand in for this genome's matching genes.

reaction | equation | compartment | EC | gene rule | PMID
7-carboxy-7-carbaguanine:ammonia ligase (ADP-forming) | 2-amino-4-oxo-4,7-dihydro-3H-pyrrolo[2,3-d]pyrimidine-5-carboxylate + ATP + NH3 => H2O + ADP + Phosphate + H+ + 7-Cyano-7-deazaguanine | cytosol | 6.3.4.20 | hpyr:K747_07280 | -
Molybdenum Cofactor Biosynthesis Protein 1 | H2O + GTP => 8-amino-2,12,12-trihydroxy-4,4a,5a,6,9,10,11,11a,12,12a-decahydro-[1,3,2]dioxaphosphinino[4',5':5,6]pyrano[3,2-g]pteridine 2-oxide + PPi + H+ | cytosol | 4.1.99.18 | heb:U063_1073 or tpe:Tpen_0597 or hpyl:HPOK310_0576 | -
Gtp 8,9-Hydrolase | H2O + GTP => Formamidopyrimidine nucleoside triphosphate + H+ | cytosol | 3.5.4.16 | wsu:WS2117 or hpyr:K747_06285 or hpyr:K747_06120 | -
Formamidopyrimidine Nucleoside Triphosphate Amidohydrolase | H2O + Formamidopyrimidine nucleoside triphosphate <=> 2,5-Diaminopyrimidine nucleoside triphosphate + Formate + H+ | cytosol | 3.5.4.16 | wsu:WS2117 or hpyr:K747_06285 or hpyr:K747_06120 | -
2,5-Diaminopyrimidine Nucleoside Triphosphate Mutase | 2,5-Diaminopyrimidine nucleoside triphosphate <=> 2,5-Diamino-6-(5'-triphosphoryl-3',4'-trihydroxy-2'-oxopentyl)- amino-4-oxopyrimidine | cytosol | 3.5.4.16 | wsu:WS2117 or hpyr:K747_06285 or hpyr:K747_06120 | -
2-Amino-4-Hydroxy-6-(Erythro-1,2,3-Trihydroxypropyl) Dihydropteridine Triphosphate Hydrolase | 2,5-Diamino-6-(5'-triphosphoryl-3',4'-trihydroxy-2'-oxopentyl)- amino-4-oxopyrimidine => H2O + 7,8-Dihydroneopterin 3'-triphosphate | cytosol | 3.5.4.16 | wsu:WS2117 or hpyr:K747_06285 or hpyr:K747_06120 | -
2-Amino-4-Hydroxy-6-(Erythro-1,2,3-Trihydroxypropyl) Dihydropteridine Triphosphate Lyase | 7,8-Dihydroneopterin 3'-triphosphate <=> Triphosphate + 6-Pyruvoyltetrahydropterin | cytosol | 4.2.3.12 | hpyr:K747_06265 or hpye:HPOKI154_00385 | -
7,8-Dihydroneopterin 3'-Triphosphate Acetaldehyde-Lyase (6-Carboxy-5,6,7,8-Tetrahydropterin And Triphosphate-Forming) | H2O + 7,8-Dihydroneopterin 3'-triphosphate <=> 2-amino-4-oxo-3,4,5,6,7,8-hexahydropteridine-6-carboxylate + Acetaldehyde + H+ + Triphosphate | cytosol | 4.1.2.50 | hpyr:K747_06265 or hpye:HPOKI154_00385 | -
Dihydroneopterin triphosphate pyrophosphatase | H2O + 7,8-Dihydroneopterin 3'-triphosphate => Dihydroneopterin phosphate + PPi + H+ | cytosol | 3.6.1.-, 3.6.1.67 | rev:HUE57_15185 | -
Dihydroneopterin Aldolase | Dihydroneopterin <=> Glycolaldehyde + 6-hydroxymethyl dihydropterin | cytosol | 4.1.2.25 | hpyr:K747_03620 | -
2-amino-4-hydroxy-6-hydroxymethyldihydropteridine diphosphokinase | 6-hydroxymethyl dihydropterin + ATP <=> 2-Amino-4-hydroxy-6-hydroxymethyl-7-8-dihydropteridinediphosphate + AMP + 2 H+ | cytosol | 2.7.6.3 | hpyr:K747_12175 | -
(2-amino-4-hydroxy-7,8-dihydropteridin-6-yl)methyl-diphosphate:4-aminobenzoate 2-amino-4-hydroxydihydropteridine-6-methenyltransferase | ABEE + 2-Amino-4-hydroxy-6-hydroxymethyl-7-8-dihydropteridinediphosphate => PPi + Dihydropteroate | cytosol | 2.5.1.15 | hpyr:K747_04865 | -
7,8-dihydrofolate synthetase | Dihydropteroate + ATP + L-Glutamate => Dihydrofolate + ADP + Phosphate + H+ | cytosol | 6.3.2.12, 6.3.2.17 | hpyr:K747_08315 | -
2-Amino-4-hydroxy-6-hydroxymethyl-7,8-dihydropteridine:4- | ABEE + 6-hydroxymethyl dihydropterin <=> H2O + Dihydropteroate | cytosol | 2.5.1.15 | hpyr:K747_04865 | -
Aminodeoxychorismate Synthase | L-Glutamine + Chorismate <=> ADC + L-Glutamate | cytosol | 2.6.1.85 | hpyr:K747_12275 | -
Aminodeoxychorismate Lyase | ADC => ABEE + Pyruvate + H+ | cytosol | 4.1.3.38 | hpyr:K747_12275 | -

Subsystem: Folate biosynthesis